P_copri_DSM18205 (cumbof/muODE): L-lysine biosynthesis III
Organism: an organism or community that the file does not name
6 reactions and 5 genes.

1. meso-2,6-diaminoheptanedioate carboxy-lyase (L-lysine-forming) (rxn00313_c0), EC 4.1.1.20
   H+ + meso-2,6-Diaminopimelate -> CO2 + L-Lysine  (cytosol)

2. ATP:L-aspartate 4-phosphotransferase (rxn00337_c0), EC 2.7.2.4
   ATP + L-Aspartate <-> ADP + 4-Phospho-L-aspartate  (cytosol)
   Genes: NZ_GG662007_1_733 or NZ_GG662014_1_417

3. L-Aspartate-4-semialdehyde:NADP+ oxidoreductase (phosphorylating) (rxn01643_c0), EC 1.2.1.11
   Phosphate + NADP + L-Aspartate4-semialdehyde <-> H+ + NADPH + 4-Phospho-L-aspartate  (cytosol)
   Genes: NZ_GG662011_1_65

4. L-Aspartate-4-semialdehyde hydro-lyase (adding pyruvate and cyclizing) (rxn01644_c0), EC 4.3.3.7
   Pyruvate + L-Aspartate4-semialdehyde -> H2O + H+ + (2S,4S)-4-Hydroxy-2,3,4,5-tetrahydrodipicolinate  (cytosol)
   Genes: NZ_GG662014_1_407

5. 2,3,4,5-Tetrahydrodipicolinate:NAD+ oxidoreductase (rxn02928_c0), EC 1.17.1.8
   H+ + NADH + (2S,4S)-4-Hydroxy-2,3,4,5-tetrahydrodipicolinate -> H2O + NAD + tetrahydrodipicolinate  (cytosol)
   Genes: NZ_GG662014_1_408

6. 2,3,4,5-Tetrahydrodipicolinate:NADP+ oxidoreductase (rxn02929_c0), EC 1.17.1.8
   H+ + NADPH + (2S,4S)-4-Hydroxy-2,3,4,5-tetrahydrodipicolinate -> H2O + NADP + tetrahydrodipicolinate  (cytosol)
   Genes: NZ_GG662014_1_408